A KEGG organism pathway
Organism: Chlamydia trachomatis L2b/Ams2 (Prokaryotes > Bacteria > Chlamydiota > Chlamydia)
Derived from the reference map by orthology, which does not show that the pathway is active here.

Reaction sequence 1
1) Glycerone phosphate <=> D-Glyceraldehyde 3-phosphate. D-Glyceraldehyde 3-phosphate <=> Glycerone phosphate (R01015, EC 5.3.1.1). Catalysed by triosephosphate isomerase (TIM): L2BAMS2_00337.
2) D-Glyceraldehyde 3-phosphate <=> 3-Phospho-D-glyceroyl phosphate. D-Glyceraldehyde 3-phosphate + Orthophosphate + NAD+ <=> 3-Phospho-D-glyceroyl phosphate + NADH + H+ (R01061, EC 1.2.1.12). Catalysed by glyceraldehyde 3-phosphate dehydrogenase (phosphorylating): L2BAMS2_00531.
3) 3-Phospho-D-glyceroyl phosphate <=> 3-Phospho-D-glycerate. ATP + 3-Phospho-D-glycerate <=> ADP + 3-Phospho-D-glyceroyl phosphate (R01512, EC 2.7.2.3). Catalysed by phosphoglycerate kinase: L2BAMS2_00732.
4) 3-Phospho-D-glycerate <=> 2-Phospho-D-glycerate. 2-Phospho-D-glycerate <=> 3-Phospho-D-glycerate (R01518, EC 5.4.2.11). Catalysed by 2,3-bisphosphoglycerate-dependent phosphoglycerate mutase: L2BAMS2_00762.
5) 2-Phospho-D-glycerate <=> Phosphoenolpyruvate. 2-Phospho-D-glycerate <=> Phosphoenolpyruvate + H2O (R00658, EC 4.2.1.11). Catalysed by enolase 1/2/3: L2BAMS2_00614.
6) Phosphoenolpyruvate => Pyruvate. ATP + Pyruvate <=> ADP + Phosphoenolpyruvate (R00200, EC 2.7.1.40). Catalysed by pyruvate kinase: L2BAMS2_00342.

Reaction sequence 2
1) Pyruvate + Thiamin diphosphate => 2-(alpha-Hydroxyethyl)thiamine diphosphate. Pyruvate + Thiamin diphosphate <=> 2-(alpha-Hydroxyethyl)thiamine diphosphate + CO2 (R00014, EC 1.2.4.1). Catalysed by pyruvate dehydrogenase E1 component subunit alpha: L2BAMS2_00250; pyruvate dehydrogenase E1 component subunit beta: L2BAMS2_00251.
2) 2-(alpha-Hydroxyethyl)thiamine diphosphate + Enzyme N6-(lipoyl)lysine <=> [Dihydrolipoyllysine-residue acetyltransferase] S-acetyldihydrolipoyllysine + Thiamin diphosphate (R03270, EC 1.2.4.1). Catalysed by pyruvate dehydrogenase E1 component subunit alpha: L2BAMS2_00250; pyruvate dehydrogenase E1 component subunit beta: L2BAMS2_00251.
3) [Dihydrolipoyllysine-residue acetyltransferase] S-acetyldihydrolipoyllysine <=> Acetyl-CoA + Enzyme N6-(dihydrolipoyl)lysine. Acetyl-CoA + Enzyme N6-(dihydrolipoyl)lysine <=> CoA + [Dihydrolipoyllysine-residue acetyltransferase] S-acetyldihydrolipoyllysine (R02569, EC 2.3.1.12). Catalysed by pyruvate dehydrogenase E2 component (dihydrolipoyllysine-residue acetyltransferase): L2BAMS2_00252.
* Alternative to steps 1-3: Pyruvate => Acetyl-CoA. Pyruvate + CoA + NAD+ <=> Acetyl-CoA + CO2 + NADH + H+ (R00209, EC 1.2.1.104). Catalysed by pyruvate dehydrogenase E1 component subunit alpha: L2BAMS2_00250; pyruvate dehydrogenase E1 component subunit beta: L2BAMS2_00251; dihydrolipoyl dehydrogenase: L2BAMS2_00584; pyruvate dehydrogenase E2 component (dihydrolipoyllysine-residue acetyltransferase): L2BAMS2_00252.
4) Enzyme N6-(dihydrolipoyl)lysine <=> Enzyme N6-(lipoyl)lysine. Enzyme N6-(dihydrolipoyl)lysine + NAD+ <=> Enzyme N6-(lipoyl)lysine + NADH + H+ (R07618, EC 1.8.1.4). Catalysed by dihydrolipoyl dehydrogenase: L2BAMS2_00584.

Reaction sequence 3 (genes listed for only part of it)
1) alpha-D-Glucose => alpha-D-Glucose 6-phosphate. Reaction R01786 or R02189 or R09085. No gene is listed for this step.
2) alpha-D-Glucose 6-phosphate <=> D-Fructose 6-phosphate (R13199, EC 5.3.1.9). Catalysed by glucose-6-phosphate isomerase: L2BAMS2_00391.
3) D-Fructose 6-phosphate => D-Fructose 1,6-bisphosphate. ATP + D-Fructose 6-phosphate <=> ADP + D-Fructose 1,6-bisphosphate (R00756, EC 2.7.1.11). Catalysed by 6-phosphofructokinase 1: L2BAMS2_00206.
4) D-Fructose 1,6-bisphosphate <=> Glycerone phosphate + D-Glyceraldehyde 3-phosphate (R01068, EC 4.1.2.13). Catalysed by fructose-bisphosphate aldolase, class I: L2BAMS2_00218.
5) Glycerone phosphate <=> D-Glyceraldehyde 3-phosphate. Reaction R01015 (L2BAMS2_00337), as in step 1 of reaction sequence 1.
6) D-Glyceraldehyde 3-phosphate <=> 3-Phospho-D-glyceroyl phosphate. Reaction R01061 (L2BAMS2_00531), as in step 2 of reaction sequence 1.
7) 3-Phospho-D-glyceroyl phosphate <=> 3-Phospho-D-glycerate. Reaction R01512 (L2BAMS2_00732), as in step 3 of reaction sequence 1.
8) 3-Phospho-D-glycerate <=> 2-Phospho-D-glycerate. Reaction R01518 (L2BAMS2_00762), as in step 4 of reaction sequence 1.
9) 2-Phospho-D-glycerate <=> Phosphoenolpyruvate. Reaction R00658 (L2BAMS2_00614), as in step 5 of reaction sequence 1.
10) Phosphoenolpyruvate => Pyruvate. Reaction R00200 (L2BAMS2_00342), as in step 6 of reaction sequence 1.

Reaction sequence 4 (genes listed for only part of it)
1) Oxaloacetate => Phosphoenolpyruvate. GTP + Oxaloacetate <=> GDP + Phosphoenolpyruvate + CO2 (R00431, EC 4.1.1.32). Catalysed by phosphoenolpyruvate carboxykinase (GTP): L2BAMS2_00750. Alternatively: ITP + Oxaloacetate <=> IDP + Phosphoenolpyruvate + CO2 (R00726, EC 4.1.1.32). Catalysed by phosphoenolpyruvate carboxykinase (GTP): L2BAMS2_00750.
2) Phosphoenolpyruvate <=> 2-Phospho-D-glycerate. Reaction R00658 (L2BAMS2_00614), as in step 5 of reaction sequence 1.
3) 2-Phospho-D-glycerate <=> 3-Phospho-D-glycerate. Reaction R01518 (L2BAMS2_00762), as in step 4 of reaction sequence 1.
4) 3-Phospho-D-glycerate <=> 3-Phospho-D-glyceroyl phosphate. Reaction R01512 (L2BAMS2_00732), as in step 3 of reaction sequence 1.
5) 3-Phospho-D-glyceroyl phosphate <=> D-Glyceraldehyde 3-phosphate. Reaction R01061 (L2BAMS2_00531), as in step 2 of reaction sequence 1.
6) D-Glyceraldehyde 3-phosphate <=> Glycerone phosphate. Reaction R01015 (L2BAMS2_00337), as in step 1 of reaction sequence 1.
7) Glycerone phosphate + D-Glyceraldehyde 3-phosphate <=> D-Fructose 1,6-bisphosphate. Reaction R01068 (L2BAMS2_00218), as in step 4 of reaction sequence 3.
8) D-Fructose 1,6-bisphosphate => D-Fructose 6-phosphate. Reaction R00762. No gene is listed for this step.

Further reactions
* alpha-D-Glucose 6-phosphate <=> beta-D-Glucose 6-phosphate (R02739, EC 5.3.1.9). Catalysed by glucose-6-phosphate isomerase: L2BAMS2_00391.
* alpha-D-Glucose 6-phosphate <=> beta-D-Fructose 6-phosphate (R02740, EC 5.3.1.9). Catalysed by glucose-6-phosphate isomerase: L2BAMS2_00391.
* D-Fructose 6-phosphate <=> D-Fructose 1,6-bisphosphate. Diphosphate + D-Fructose 6-phosphate <=> Orthophosphate + D-Fructose 1,6-bisphosphate (R00764, EC 2.7.1.90). Catalysed by diphosphate-dependent phosphofructokinase: L2BAMS2_00208.

Compounds on the reference map, across all species
Pyruvate; Acetyl-CoA; D-Glucose; Acetate; Oxaloacetate; Thiamin diphosphate; Phosphoenolpyruvate; Acetaldehyde; D-Fructose 6-phosphate; D-Glucose 1-phosphate; Glycerone phosphate; D-Glyceraldehyde 3-phosphate; (S)-Lactate; 3-Phospho-D-glycerate; beta-D-Glucose; 3-Phospho-D-glyceroyl phosphate; alpha-D-Glucose; D-Fructose 1,6-bisphosphate; Ethanol; 2-Phospho-D-glycerate; alpha-D-Glucose 6-phosphate; 2,3-Bisphospho-D-glycerate; beta-D-Glucose 6-phosphate; Salicin; 2-(alpha-Hydroxyethyl)thiamine diphosphate; Arbutin; Arbutin 6-phosphate; Salicin 6-phosphate; Enzyme N6-(lipoyl)lysine; Enzyme N6-(dihydrolipoyl)lysine; [Dihydrolipoyllysine-residue acetyltransferase] S-acetyldihydrolipoyllysine

Name of this pathway: Glycolysis / Gluconeogenesis - Chlamydia trachomatis L2b/Ams2
KEGG pathway ctla00010
Class: Metabolism > Carbohydrate metabolism

Glycolysis is the process of converting glucose into pyruvate and generating small amounts of ATP (energy) and NADH (reducing power). It is a central pathway that produces important precursor metabolites: six-carbon compounds of glucose-6P and fructose-6P and three-carbon compounds of glycerone-P, glyceraldehyde-3P, glycerate-3P, phosphoenolpyruvate, and pyruvate. Acetyl-CoA, another important precursor metabolite, is produced by oxidative decarboxylation of pyruvate. When the enzyme genes of this pathway are examined in completely sequenced genomes, the reaction steps of three-carbon compounds from glycerone-P to pyruvate form a conserved core module, which is found in almost all organisms and which sometimes contains operon structures in bacterial genomes. Gluconeogenesis is a synthesis pathway of glucose from noncarbohydrate precursors. It is essentially a reversal of glycolysis with minor variations of alternative paths.

Modules complete in this genome
* Glycolysis, core module involving three-carbon compounds (M00002)
* Pyruvate oxidation, pyruvate => acetyl-CoA (M00307)

Related pathways
* Citrate cycle (TCA cycle); Pentose phosphate pathway; Starch and sucrose metabolism; Pyruvate metabolism; Propanoate metabolism; Carbon fixation by Calvin cycle
